Pentose phosphate pathway in Streptococcus suis SS12
Subsystem of Path2Models BMID000000142296, a genome-scale metabolic model of Streptococcus suis SS12. It holds 19 reactions and 20 genes.
The model assigns no subsystems; reactions are grouped by the KEGG pathway of their KEGG reaction, so a group may be only a fragment of its pathway. Arrows are two-way because the pipeline did not curate directions.

reaction | equation | compartment | EC | gene rule | PMID
D-fructose-1,6-bisphosphate D-glyceraldehyde-3-phosphate-lyase (glycerone-phosphate-forming) | D-fructofuranose 1,6-bisphosphate(4-) <=> D-glyceraldehyde 3-phosphate + glycerone phosphate | intracellular | 4.1.2.13 | SSU12_0318 | -
2-dehydro-3-deoxy-D-gluconate-6-phosphate D-glyceraldehyde-3-phosphate-lyase | pyruvate + D-glyceraldehyde 3-phosphate <=> 2-dehydro-3-deoxy-6-phosphonato-D-gluconate(3-) | intracellular | 4.1.2.-, 4.1.2.14 | SSU12_1069 or SSU12_1125 | -
ATP:2-dehydro-3-deoxy-D-gluconate 6-phosphotransferase | H(+) + 2-dehydro-3-deoxy-6-phosphonato-D-gluconate(3-) + ADP <=> ATP + 2-dehydro-3-deoxy-D-gluconate | intracellular | 2.7.1.45 | SSU12_1072 or SSU12_1126 | -
2-deoxy-D-ribose-5-phosphate acetaldehyde-lyase (D-glyceraldehyde-3-phosphate-forming) | D-glyceraldehyde 3-phosphate + acetaldehyde <=> 2-deoxy-D-ribofuranose 5-phosphate(2-) | intracellular | 4.1.2.4 | SSU12_1000 | -
2-deoxy-D-ribose 1-phosphate 1,5-phosphomutase | 2-deoxy-alpha-D-ribose 1-phosphate(2-) <=> 2-deoxy-D-ribofuranose 5-phosphate(2-) | intracellular | 5.4.2.7 | SSU12_1336 | -
Sedoheptulose-7-phosphate:D-glyceraldehyde-3-phosphate glycolaldehyde transferase | sedoheptulose 7-phosphate(2-) + D-glyceraldehyde 3-phosphate <=> D-xylulose 5-phosphate(2-) + D-ribose 5-phosphate | intracellular | 2.2.1.1 | SSU12_0185 or SSU12_0186 or SSU12_1988 | -
ATP:D-ribose-5-phosphate diphosphotransferase | H(+) + AMP + 5-phosphoribosyl diphosphate <=> ATP + D-ribose 5-phosphate | intracellular | 2.7.6.1 | SSU12_0022 or SSU12_0982 | -
D-Ribose 1,5-phosphomutase | alpha-D-ribose 1-phosphate(2-) <=> D-ribose 5-phosphate | intracellular | 5.4.2.2, 5.4.2.7 | SSU12_1336 or SSU12_0641 | -
D-ribose-5-phosphate aldose-ketose-isomerase | D-ribulose 5-phosphate(2-) <=> D-ribose 5-phosphate | intracellular | 5.3.1.20, 5.3.1.6 | SSU12_1337 | -
D-Ribulose-5-phosphate 3-epimerase | D-xylulose 5-phosphate(2-) <=> D-ribulose 5-phosphate(2-) | intracellular | 5.1.3.1 | SSU12_1931 | -
6-phospho-D-gluconate:NADP+ 2-oxidoreductase (decarboxylating) | CO(2) + D-ribulose 5-phosphate(2-) + NADPH <=> 6-phosphonatooxy-D-gluconate + NADP(+) | intracellular | 1.1.1.-, 1.1.1.44 | SSU12_1678 | -
6-Phospho-D-glucono-1,5-lactone lactonohydrolase | H2O + 6-O-phosphono-D-glucono-1,5-lactone <=> H(+) + 6-phosphonatooxy-D-gluconate | intracellular | 3.1.1.31 | SSU12_1382 | -
D-glucose-6-phosphate:NADP+ 1-oxidoreductase | H(+) + 6-O-phosphono-D-glucono-1,5-lactone + NADPH <=> NADP(+) + beta-D-glucose 6-phosphate(2-) | intracellular | 1.1.1.49 | SSU12_1091 | -
alpha-D-Glucose 6-phosphate ketol-isomerase | alpha-D-glucose 6-phosphate(2-) <=> beta-D-glucose 6-phosphate(2-) | intracellular | 5.1.3.15, 5.3.1.9 | SSU12_1985 | -
D-Fructose 6-phosphate:D-glyceraldehyde-3-phosphate glycolaldehyde transferase | D-xylulose 5-phosphate(2-) + D-erythrose 4-phosphate(2-) <=> D-glyceraldehyde 3-phosphate + beta-D-fructofuranose 6-phosphate(2-) | intracellular | 2.2.1.1 | SSU12_0185 or SSU12_0186 or SSU12_1988 | -
ATP:D-fructose-6-phosphate 1-phosphotransferase | H(+) + D-fructofuranose 1,6-bisphosphate(4-) + ADP <=> ATP + beta-D-fructofuranose 6-phosphate(2-) | intracellular | 2.7.1.11 | SSU12_0502 | -
alpha-D-Glucose 6-phosphate ketol-isomerase | beta-D-fructofuranose 6-phosphate(2-) <=> alpha-D-glucose 6-phosphate(2-) | intracellular | 5.3.1.9 | SSU12_1985 | -
D-Fructose-1,6-bisphosphate 1-phosphohydrolase | H2O + D-fructofuranose 1,6-bisphosphate(4-) <=> beta-D-fructofuranose 6-phosphate(2-) + phosphate | intracellular | 3.1.3.11 | SSU12_0502 | -
ADP:D-fructose-6-phosphate 1-phosphotransferase | H(+) + AMP + D-fructofuranose 1,6-bisphosphate(4-) <=> ADP + beta-D-fructofuranose 6-phosphate(2-) | intracellular | 2.7.1.146 | SSU12_0502 | -

Genes: SSU12_0318, SSU12_0502, SSU12_1985, SSU12_1069, SSU12_1125, SSU12_1336, SSU12_1000, SSU12_0022, SSU12_0982, SSU12_0641, SSU12_0185, SSU12_0186, SSU12_1988, SSU12_1337, SSU12_1931, SSU12_1678, SSU12_1382, SSU12_1091, SSU12_1072, SSU12_1126